One subsystem of gapfilled_Bifidobacterium adolescentis_atcc_15703 (hariszaf/metabolic_toy_model), a genome-scale metabolic model of an organism or community that the file does not name: 10 reactions and 11 genes.
The model file names no subsystems; reactions are grouped by the subsystem or pathway that their identifiers have in BiGG, VMH, KEGG or MetaCyc, so a group may be only a fragment of its pathway.

1. NADPH:NAD+ oxidoreductase (B-specific), EC 1.6.1.1, 1.6.1.2, 1.6.1.3
   NAD + NADPH ⇌ NADH + NADP  (cytosol)
   Genes: ENSB:ZpObHkPKWyKON3j or ENSB:v0As-60LtGZDLbB or ENSB:3EF7-jvXWKwDLsi

2. NAD+ phosphohydrolase, EC 3.6.1.22, 3.6.1.9
   H2O + NAD → AMP + 2 H+ + Nicotinamide ribonucleotide  (cytosol)
   Genes: ENSB:tAZ8ZCtjA4_gsDE

3. Nicotinamide-D-ribonucleotide amidohydrolase, EC 3.5.1.42
   Nicotinamide ribonucleotide + H2O ⇌ NH3 + Nicotinate ribonucleotide  (cytosol)
   Genes: ENSB:86bp0plUbeev8bm

4. Nicotinate D-ribonucleotide phosphohydrolase, EC 3.1.3.5
   Nicotinate ribonucleotide + H2O → Nicotinate D-ribonucleoside + Phosphate  (cytosol)
   Genes: ENSB:NG8BT8p2G3xAind or ENSB:91H1KwVsS6EjeLO

5. ATP:nicotinamide-nucleotide adenylyltransferase, EC 2.7.7.1, 2.7.7.18
   ATP + Nicotinate ribonucleotide ⇌ PPi + Deamido-NAD  (cytosol)
   Genes: ENSB:Lve1qMV6-DnX9WV

6. deamido-NAD+:ammonia ligase (AMP-forming), EC 6.3.1.5, 6.3.5.1
   Deamido-NAD + ATP + NH3 → NAD + PPi + AMP + 2 H+  (cytosol)
   Genes: ENSB:hWbl9urWsZbauS0

7. Nicotinate D-ribonucleotide:diphosphate phosphoribosyltransferase, EC 2.4.2.11
   PPi + Nicotinate ribonucleotide ⇌ PRPP + Niacin  (cytosol)
   Genes: ENSB:RihwRtvHZmJu6F2

8. nicotinic acid mononucleotide pyrophosphorylase, EC 2.4.2.11, 6.3.4.21
   Niacin + H2O + ATP + PRPP → ADP + Phosphate + PPi + H+ + Nicotinate ribonucleotide  (cytosol)
   Genes: ENSB:RihwRtvHZmJu6F2

9. ATP:nicotinamide-nucleotide adenylyltransferase, EC 2.7.7.1, 2.7.7.18
   ATP + Nicotinamide ribonucleotide → NAD + PPi  (cytosol)
   Genes: ENSB:Lve1qMV6-DnX9WV

10. ATP:NAD+ 2'-phosphotransferase, EC 2.7.1.23
   ATP + NAD → NADP + ADP + H+  (cytosol)
   Genes: ENSB:4Hvvxkx7ciU8pWh

Genes: ENSB:NG8BT8p2G3xAind, ENSB:91H1KwVsS6EjeLO, ENSB:ZpObHkPKWyKON3j, ENSB:v0As-60LtGZDLbB, ENSB:3EF7-jvXWKwDLsi, ENSB:86bp0plUbeev8bm, ENSB:tAZ8ZCtjA4_gsDE, ENSB:RihwRtvHZmJu6F2, ENSB:Lve1qMV6-DnX9WV, ENSB:hWbl9urWsZbauS0, ENSB:4Hvvxkx7ciU8pWh

Subsystem: Nicotinate and nicotinamide metabolism